Transport, Inner Membrane in Chlamydia pneumoniae CWL029
Subsystem of KBase model GCF_000008745.1, a genome-scale metabolic model of Chlamydia pneumoniae CWL029. It holds 17 reactions and 9 genes.
The model file names no subsystems; reactions are grouped by the subsystem or pathway that their identifiers have in BiGG, VMH, KEGG or MetaCyc, so a group may be only a fragment of its pathway.

1. D-glucosamine transport via PEP:Pyr PTS (rxn05569_c0)
   Phosphoenolpyruvate [cytosol] + GLUM [extracellular space] ⇌ Pyruvate [cytosol] + D-Glucosamine phosphate [cytosol]
   Genes: CPn0038

2. D-fructose transport via PEP:Pyr PTS (rxn05560_c0)
   Phosphoenolpyruvate [cytosol] + D-Fructose [extracellular space] ⇌ Pyruvate [cytosol] + D-fructose-1-phosphate [cytosol]
   Genes: CPn0038 and CPn0060

3. mannitol transport via PEP:Pyr PTS (rxn05617_c0)
   Phosphoenolpyruvate [cytosol] + D-Mannitol [extracellular space] ⇌ Pyruvate [cytosol] + D-mannitol-1-phosphate [cytosol]
   Genes: CPn0038

4. maltose transport via PEP:Pyr PTS (rxn05607_c0)
   Phosphoenolpyruvate [cytosol] + Maltose [extracellular space] ⇌ Pyruvate [cytosol] + maltose-6-phosphate [cytosol]
   Genes: CPn0038

5. sucrose transport via PEP:Pyr PTS (rxn05655_c0)
   Phosphoenolpyruvate [cytosol] + Sucrose [extracellular space] ⇌ Pyruvate [cytosol] + 6-Phosphosucrose [cytosol]
   Genes: CPn0038

6. Galactitol transport via PEP:Pyr PTS (rxn05567_c0)
   Phosphoenolpyruvate [cytosol] + Dulcose [extracellular space] ⇌ Pyruvate [cytosol] + Galactitol 1-phosphate [cytosol]
   Genes: CPn0038

7. N-Acetyl-D-glucosamine transport via PEP:Pyr PTS (rxn05485_c0)
   Phosphoenolpyruvate [cytosol] + N-Acetyl-D-glucosamine [extracellular space] ⇌ Pyruvate [cytosol] + N-Acetyl-D-glucosamine 6-phosphate [cytosol]
   Genes: CPn0038

8. arbutin transport via PEP:Pyr PTS (rxn05501_c0)
   Phosphoenolpyruvate [cytosol] + Ursin [extracellular space] ⇌ Pyruvate [cytosol] + Arbutin-6P [cytosol]
   Genes: CPn0038

9. D-sorbitol transport via PEP:Pyr PTS (rxn10184_c0)
   Phosphoenolpyruvate [cytosol] + Sorbitol [extracellular space] ⇌ Pyruvate [cytosol] + Sorbitol 6-phosphate [cytosol]
   Genes: CPn0038

10. D-mannose transport via PEP:Pyr PTS (rxn05610_c0)
   Phosphoenolpyruvate [cytosol] + D-Mannose [extracellular space] ⇌ Pyruvate [cytosol] + D-mannose-6-phosphate [cytosol]
   Genes: CPn0038

11. D-glucose transport via PEP:Pyr PTS (rxn05226_c0)
   D-Glucose [extracellular space] + Phosphoenolpyruvate [cytosol] ⇌ Pyruvate [cytosol] + D-glucose-6-phosphate [cytosol]
   Genes: CPn0038

12. trehalose transport via PEP:Pyr PTS (rxn02005_c0)
   Phosphoenolpyruvate [cytosol] + TRHL [extracellular space] ⇌ Pyruvate [cytosol] + Trehalose 6-phosphate [cytosol]
   Genes: CPn0038

13. Na+/glutamate symport (rxn05298_c0)
   L-Glutamate [extracellular space] + Na+ [extracellular space] ⇌ L-Glutamate [cytosol] + Na+ [cytosol]
   Genes: CPn0528 and CPn0289

14. arginine/ornithine antiporter (rxn10131_c0)
   L-Arginine [extracellular space] + Ornithine [cytosol] ⇌ L-Arginine [cytosol] + Ornithine [extracellular space]
   Genes: CPn1031

15. nonpolar-amino-acid-transporting ATPase (rxn05219_c0), EC 3.6.3.22
   H2O [cytosol] + ATP [cytosol] + L-Methionine [extracellular space] → ADP [cytosol] + Phosphate [cytosol] + L-Methionine [cytosol] + H+ [cytosol]
   Genes: CPn0278 and CPn0279

16. D-methionine transport via ABC system (rxn05183_c0), EC 7.4.2.j
   H2O [cytosol] + ATP [cytosol] + D-Methionine [extracellular space] → ADP [cytosol] + Phosphate [cytosol] + H+ [cytosol] + D-Methionine [cytosol]
   Genes: CPn0278 and CPn0279

17. ATP phosphohydrolase (polar-amino-acid-importing) (rxn05155_c0), EC 3.6.3.21, 7.4.2.1
   H2O [cytosol] + ATP [cytosol] + L-Glutamine [extracellular space] → ADP [cytosol] + Phosphate [cytosol] + L-Glutamine [cytosol] + H+ [cytosol]
   Genes: CPn0191 and CPn0604